A KEGG organism pathway
Organism: Paenibacillus sp. JNUCC32 (Prokaryotes > Bacteria > Bacilli > Paenibacillus)
The steps and any description are KEGG's general ones. This genome's genes are matched to them by orthology.
Only part of this genome's gene assignments is listed here.

## Reactions
- Phosphonoacetaldehyde => Acetaldehyde. Phosphonoacetaldehyde + H2O <=> Acetaldehyde + Orthophosphate (R00747, EC 3.11.1.1). Catalysed by phosphonoacetaldehyde hydrolase: JNUCC32_23835.
- 2-Aminoethylphosphonate => Phosphonoacetaldehyde. 2-Aminoethylphosphonate + Pyruvate <=> Phosphonoacetaldehyde + L-Alanine (R04152, EC 2.6.1.37). Catalysed by 2-aminoethylphosphonate-pyruvate transaminase: phnW (JNUCC32_23840).

The pathway described above: Phosphonate and phosphinate metabolism - Paenibacillus sp. JNUCC32
KEGG pathway pajn00440
Class: Metabolism > Metabolism of other amino acids
